tRNA charging in Escherichia coli str. K-12 substr. MG1655
Subsystem of m9-EX_glc__D_e:10.0-deletion_crpContext_Model (extrevaro/e-merlin), a genome-scale metabolic model of Escherichia coli str. K-12 substr. MG1655. It holds 11 reactions and 11 genes.
The model file names no subsystems; reactions are grouped by the subsystem or pathway that their identifiers have in BiGG, VMH, KEGG or MetaCyc, so a group may be only a fragment of its pathway.

- L-Alanine + ATP C10H12N5O13P3 + TRNA(Ala) → L-Alanyl-tRNA(Ala) + AMP C10H12N5O7P + Diphosphate in the cytosol. Alanyl-tRNA synthetase (EC 6.1.1.7), encoded by alaS.
- L-Aspartate + ATP C10H12N5O13P3 + TRNA(Asp) → AMP C10H12N5O7P + L-Aspartyl-tRNA(Asp) + Diphosphate in the cytosol. Aspartyl-tRNA synthetase (EC 6.1.1.12, 6.1.1.23), encoded by aspS.
- ATP C10H12N5O13P3 + L-Histidine + TRNA(His) → AMP C10H12N5O7P + L-Histidyl-tRNA(His) + Diphosphate in the cytosol. Histidyl-tRNA synthetase (EC 6.1.1.21), encoded by hisS.
- ATP C10H12N5O13P3 + L-Isoleucine + TRNA(Ile) → AMP C10H12N5O7P + L-Isoleucyl-tRNA(Ile) + Diphosphate in the cytosol. Isoleucyl-tRNA synthetase (EC 6.1.1.5), encoded by ileS.
- ATP C10H12N5O13P3 + L-Leucine + TRNA(Leu) → AMP C10H12N5O7P + L-Leucyl-tRNA(Leu) + Diphosphate in the cytosol. Leucyl-tRNA synthetase (EC 6.1.1.4), encoded by leuS.
- ATP C10H12N5O13P3 + L-Methionine + TRNA(Met) → AMP C10H12N5O7P + L-Methionyl-tRNA (Met) + Diphosphate in the cytosol. Methionyl-tRNA synthetase (EC 6.1.1.10), encoded by metG.
- ATP C10H12N5O13P3 + L-Proline + TRNA(Pro) → AMP C10H12N5O7P + Diphosphate + L-Prolyl-tRNA(Pro) in the cytosol. Prolyl-tRNA synthetase (EC 6.1.1.15), encoded by proS.
- Selenophosphate + L-Seryl-tRNA(Sec) → H+ + Phosphate + L-Selenocysteinyl-tRNA(Sec) in the cytosol. Selenocysteine synthase (EC 2.9.1.1), encoded by selA.
- ATP C10H12N5O13P3 + TRNA(Trp) + L-Tryptophan → AMP C10H12N5O7P + Diphosphate + L-Tryptophanyl-tRNA(Trp) in the cytosol. Tryptophanyl-tRNA synthetase (EC 6.1.1.2), encoded by trpS.
- ATP C10H12N5O13P3 + TRNA(Tyr) + L-Tyrosine → AMP C10H12N5O7P + Diphosphate + L-Tyrosyl-tRNA(Tyr) in the cytosol. Tyrosyl-tRNA synthetase (EC 6.1.1.1), encoded by tyrS.
- ATP C10H12N5O13P3 + L-Valine + TRNA(Val) → AMP C10H12N5O7P + Diphosphate + L-Valyl-tRNA(Val) in the cytosol. Valyl-tRNA synthetase (EC 6.1.1.9), encoded by valS.